Beta-alanine metabolism in Escherichia coli KTE43
Subsystem of AGORA2 Escherichia coli KTE43, a genome-scale metabolic model of Escherichia coli KTE43, version 2.01. It holds 8 reactions and 18 genes.

- 4-Aminobutanal + H2O + NAD+ → 4-Aminobutanoate + 2 H+ + NADH in the cytosol. Aminobutyraldehyde Dehydrogenase (EC 1.2.1.-, 1.2.1.19, 1.2.1.3), encoded by (WP_000183974.1 or WP_000115980.1 or WP_001075697.1 or WP_000153502.1) or WGG_RS15390 or (WGG_RS05645 or WP_000799949.1 or WP_001289178.1) or WGG_RS15500. Rhea 19108; KEGG R02549; MetaNetX MNXR95191.
- 4-Aminobutanal + H2O + NADP+ ⇌ 4-Aminobutanoate + 2 H+ + NADPH in the cytosol. 4-Aminobutyraldehyde:nad[c]+ oxidoreductase (EC 1.2.1.3), encoded by WP_001075697.1 or WP_000115980.1 or WP_000153502.1 or WP_000183974.1. MetaNetX MNXR14923.
- L-aspartate + H+ → beta-alanine + CO2 in the cytosol. Aspartate 1-Decarboxylase (EC 4.1.1.11, 4.1.1.15), encoded by 1169360.3.183.peg. Rhea 19500; KEGG R00489; MetaNetX MNXR96077.
- Anserine + H2O ⇌ 3-Methylhistidine + beta-alanine in the cytosol. beta-Alanyl-N(pai)-methyl-L-histidine hydrolase, encoded by WP_000444545.1.
- beta-Alanopine + H2O + NAD+ ⇌ beta-alanine + H+ + NADH + Pyruvate in the cytosol. N-(D-1-carboxyethyl)-beta-alanine:NAD+ oxidoreductase(beta-alanine-forming), encoded by WP_000624375.1 or WGG_RS22625.
- H2O + N-Acetyl-beta-alanine ⇌ Acetate + beta-alanine in the cytosol. N-Acetyl-beta-alanine amidohydrolase, encoded by WP_000271158.1 or WP_001350451.1 or WGG_RS19465.
- beta-Alanyl-CoA ⇌ H+ + Ammonium + acryloyl-CoA(4-) in the cytosol. beta-Alanyl-CoA cmmonia-lyase, encoded by WGG_RS02930 or WP_001230079.1.
- beta-Aminopropion aldehyde + H2O + NAD+ → beta-alanine + 2 H+ + NADH in the cytosol. Beta-Aminopropion Aldehyde:NAD+ Oxidoreductase, encoded by (WP_000183974.1 or WP_000153502.1 or WP_000115980.1 or WP_001075697.1) or WGG_RS15500. MetaNetX MNXR95891.